A KEGG organism pathway
Organism: Enterobacter sp. N18-03635 (Prokaryotes > Bacteria > Enterobacteria > Enterobacter)
Genes are placed on KEGG's reference pathway by orthology. The organism may not use every step.

Interactions and regulation (reference wiring, genes placed by orthology):
  Key: -> activation, -| inhibition, => induced expression, =| repressed expression, --- binding, -+- dissociation, ..> indirect effect, -/- lost interaction, ... state change.
  Orthophosphate is linked to phoR (relation type not given)
  phoR -> phoB (phosphorylation)
  phoB => ELK40_05280 [ALP]
  Nitrate/Nitrite is linked to narX and narQ (relation type not given)
  narX -> narL (phosphorylation)
  narL =| ELK40_02730 [frdA]; ELK40_02725 [frdB]; frdC; frdD
  narL => ELK40_13225 [narG]; narH; narJ; narI; fdnG; fdxH; ELK40_11880 [fdnI]
  narQ -> narL (phosphorylation)
  Magnesium cation is linked to phoQ (relation type not given)
  phoQ -> phoP (phosphorylation)
  Polymyxin B is linked to phoQ (relation type not given)
  Potassium cation is linked to envZ (relation type not given)
  envZ -> ompR (phosphorylation)
  ompR => ompC; ELK40_08095 [ompF]
  D-Glucose 6-phosphate is linked to ELK40_00875 [uhpC] (relation type not given)
  ELK40_00875 [uhpC] -> uhpB
  uhpB -> uhpA (phosphorylation)
  uhpA => ELK40_00880 [uhpT]
  rstB -> rstA (phosphorylation)
  cpxA -> cpxR (phosphorylation)
  cpxR => degP; mzrA
  mzrA -> envZ
  D-Glucose is linked to the complex of rcsC + rcsF (relation type not given)
  the complex of rcsC + rcsF -> rcsD (phosphorylation)
  rcsD -> the complex of rcsA + rcsB (phosphorylation)
  sdiA -> uvrY
  csrA => barA
  barA -> uvrY (phosphorylation)
  Fe3+ is linked to pmrB (relation type not given)
  pmrB -> ELK40_20040 [basR] (phosphorylation)
  ELK40_20040 [basR] => ELK40_21290 [arnB]
  Copper is linked to ELK40_11520 [cusS] (relation type not given)
  ELK40_11520 [cusS] -> ELK40_11515 [cusR] (phosphorylation)
  ELK40_11515 [cusR] => ELK40_11510 [cusC]; ELK40_11505 [cusF]; ELK40_11500 [cusB]; ELK40_11495 [cusA]
  baeS -> baeR (phosphorylation)
  baeR => ELK40_15065 [mdtD]; acrD
  baeR =| mdtA; mdtB; mdtC
  L-Noradrenaline/L-Adrenaline -> qseC
  qseC -> qseB (phosphorylation)
  qseB => ELK40_14370 [fliC]; ELK40_14360 [fliA]; motA; flhD; flhC
  Potassium cation -> kdbD
  kdbD -> kdpE (phosphorylation)
  kdpE => kdpA; kdpB; kdpC; ELK40_06875 [kdpF]
  Ubiquinone/Menaquinone/2-Demethylmenaquinone -| arcB
  arcB -> arcA (phosphorylation)
  glnD -> ELK40_17005 [glnB]
  ELK40_17005 [glnB] -> ELK40_22350 [glnL]
  ELK40_22350 [glnL] -> ELK40_22355 [glnG] (phosphorylation)
  ELK40_22355 [glnG] => ELK40_22340 [glnA]
  Nitrogen is linked to ELK40_22350 [glnL] (relation type not given)
  L-Noradrenaline/L-Adrenaline is linked to qseC (relation type not given)
  qseC -> qseE (indirect effect)
  qseE -> the complex of glrR + ELK40_20145 [rpoN] (phosphorylation)
  the complex of cheA + ELK40_12070 [aer] group (ELK40_12070 [aer], ELK40_19630 [aer], ELK40_11345 [tsr], ELK40_02925 [tsr], ELK40_03030 [tsr], ELK40_03640 [tsr], ELK40_14120 [tar], ELK40_19625 [tar], ELK40_11055 [trg], ELK40_11705 [trg], ELK40_14115 [tap], ELK40_09080 [mcp], ELK40_10180 [mcp], ELK40_13290 [mcp], ELK40_19240 [mcp], ELK40_02860 [mcp]) + cheW -> ELK40_14100 [cheY]; ELK40_14105 [cheB]; ELK40_15805 [cheV] (phosphorylation)
  ELK40_14105 [cheB] -| ELK40_12070 [aer] group (demethylation)
  cheR -> ELK40_12070 [aer] group (methylation)
  Citrate is linked to ELK40_18710 [dpiB]/ELK40_19135 [dpiB] (relation type not given)
  ELK40_18710 [dpiB]/ELK40_19135 [dpiB] -> ELK40_18715 [dpiA]/ELK40_19140 [dpiA] (phosphorylation)
  ELK40_18715 [dpiA]/ELK40_19140 [dpiA] => citC; citD; citE; citX; citG
  Fumarate is linked to dcuS (relation type not given)
  dcuS -> dcuR (phosphorylation)
  dcuR => ELK40_14220 [dcuB]
  flgM -| ELK40_14360 [fliA]

Genes:
  phoR (ELK40_05350): phosphate regulon sensor histidine kinase PhoR [K07636; EC 2.7.13.3]
  phoB (ELK40_05345): phosphate response regulator transcription factor PhoB [K07657]
  ELK40_05280: alkaline phosphatase [K01077; EC 3.1.3.1]
  pstS (ELK40_22570): phosphate ABC transporter substrate-binding protein PstS [K02040]
  phoQ (ELK40_09120): two-component system sensor histidine kinase PhoQ [K07637; EC 2.7.13.3]
  phoP (ELK40_09125): two-component system response regulator PhoP [K07660]
  envZ (ELK40_21010): two-component system sensor histidine kinase EnvZ [K07638; EC 2.7.13.3]
  ompR (ELK40_21015): two-component system response regulator OmpR [K07659]
  ompC (ELK40_11900): porin OmpC [K09475]
  ompC (ELK40_15675): porin OmpC [K09475]
  ELK40_08095: phosphoporin PhoE [K09476]
  cpxA (ELK40_22210): envelope stress sensor histidine kinase CpxA [K07640; EC 2.7.13.3]
  cpxR (ELK40_22205): envelope stress response regulator transcription factor CpxR [K07662]
  mzrA (ELK40_19750): EnvZ/OmpR regulon moderator MzrA [K25864]
  rstB (ELK40_10095): two-component system sensor histidine kinase RstB [K07639; EC 2.7.13.3]
  rstA (ELK40_10105): two-component system response regulator RstA [K07661]
  degP (ELK40_04630): serine endoprotease DegP [K04771; EC 3.4.21.107]
  baeS (ELK40_15070): two-component system sensor histidine kinase BaeS [K07642; EC 2.7.13.3]
  baeR (ELK40_15075): two-component system response regulator BaeR [K07664]
  mdtA (ELK40_15050): MdtA/MuxA family multidrug efflux RND transporter periplasmic adaptor subunit [K07799]
  mdtB (ELK40_15055): MdtB/MuxB family multidrug efflux RND transporter permease subunit [K07788]
  mdtC (ELK40_15060): multidrug transporter subunit MdtC [K07789]
  ELK40_15065: MFS transporter [K18326]
  acrD (ELK40_16580): multidrug efflux RND transporter permease AcrD [K18324]
  pmrB (ELK40_20045): two-component system sensor histidine kinase PmrB [K07643; EC 2.7.13.3]
  ELK40_20040: two-component system response regulator PmrA [K07771]
  ELK40_21290: UDP-4-amino-4-deoxy-L-arabinose aminotransferase [K07806; EC 2.6.1.87]
  ELK40_11520: Cu(+)/Ag(+) sensor histidine kinase [K07644; EC 2.7.13.3]
  ELK40_11515: response regulator [K07665]
  ELK40_11510: efflux transporter outer membrane subunit [K07796]
  ELK40_11505: copper ABC transporter substrate-binding protein [K07810]
  ELK40_11500: efflux RND transporter periplasmic adaptor subunit [K07798]
  ELK40_11495: CusA/CzcA family heavy metal efflux RND transporter [K07787]
  qseC (ELK40_19340): two-component system sensor histidine kinase QseC [K07645; EC 2.7.13.3]
  qseB (ELK40_19335): two-component system response regulator QseB [K07666]
  flhD (ELK40_14180): flagellar transcriptional regulator FlhD [K02403]
  flhC (ELK40_14175): flagellar transcriptional regulator FlhC [K02402]
  ELK40_14370: flagellin FliC [K02406]
  ELK40_14360: RNA polymerase sigma factor FliA [K02405]
  motA (ELK40_14170): flagellar motor stator protein MotA [K02556]
  kdbD (ELK40_06855): two-component system sensor histidine kinase KdbD [K07646; EC 2.7.13.3]
  kdpE (ELK40_06850): two-component system response regulator KdpE [K07667]
  kdpA (ELK40_06870): potassium-transporting ATPase subunit KdpA [K01546]
  kdpB (ELK40_06865): K(+)-transporting ATPase subunit B [K01547; EC 7.2.2.6]
  kdpC (ELK40_06860): potassium-transporting ATPase subunit KdpC [K01548]
  ELK40_06875: potassium-transporting ATPase subunit F [K01545]
  arcB (ELK40_20180): aerobic respiration two-component sensor histidine kinase ArcB [K07648; EC 2.7.13.3]
  arcA (ELK40_03930): two-component system response regulator ArcA [K07773]
  ELK40_00510: tripartite tricarboxylate transporter permease [K07793]
  dnaA (ELK40_00725): chromosomal replication initiator protein DnaA [K02313]
  ELK40_08345: D-alanine--poly(phosphoribitol) ligase [K03367; EC 6.1.1.13]
  ELK40_08350: membrane-bound O-acyltransferase [K03739]
  ELK40_08340: acyl carrier protein [K14188; EC 6.1.1.13]
  ELK40_08355: DltD [K03740]
  ELK40_11750: D-alanyl-D-alanine dipeptidase [K08641; EC 3.4.13.22]
  ELK40_06355: TonB-dependent siderophore receptor [K19611]
  ELK40_18710: sensor histidine kinase [K07700; EC 2.7.13.3]
  ELK40_19135: sensor histidine kinase [K07700; EC 2.7.13.3]
  ELK40_18715: response regulator [K07702]
  ELK40_19140: response regulator [K07702]
  citC (ELK40_19120): [citrate (pro-3S)-lyase] ligase [K01910; EC 6.2.1.22]
  citD (ELK40_19115): citrate lyase acyl carrier protein [K01646]
  citE (ELK40_19110): citrate (pro-3S)-lyase subunit beta [K01644; EC 4.1.3.34]
  citX (ELK40_19100): citrate lyase holo-[acyl-carrier protein] synthase [K05964; EC 2.7.7.61]
  citG (ELK40_19095): triphosphoribosyl-dephospho-CoA synthase CitG [K05966; EC 2.4.2.52]
  dcuS (ELK40_14535): two-component system sensor histidine kinase DcuS [K07701; EC 2.7.13.3]
  dcuR (ELK40_14540): two-component system response regulator DcuR [K07703]
  ELK40_14220: anaerobic C4-dicarboxylate transporter [K07792]
  ELK40_11820: NAD-dependent malic enzyme [K00027; EC 1.1.1.38]
  ELK40_12005: NAD-dependent malic enzyme [K00027; EC 1.1.1.38]
  ELK40_11995: 2-hydroxycarboxylate transporter family protein [K11616]
  narX (ELK40_13235): nitrate/nitrite two-component system sensor histidine kinase NarX [K07673; EC 2.7.13.3]
  narL (ELK40_13240): two-component system response regulator NarL [K07684]
  narQ (ELK40_16575): nitrate/nitrite two-component system sensor histidine kinase NarQ [K07674; EC 2.7.13.3]
  ELK40_13225: nitrate reductase subunit alpha [K00370; EC 1.7.5.1, 1.7.99.-]
  narH (ELK40_13220): nitrate reductase subunit beta [K00371; EC 1.7.5.1, 1.7.99.-]
  narI (ELK40_13210): respiratory nitrate reductase subunit gamma [K00374; EC 1.7.5.1, 1.7.99.-]
  narJ (ELK40_13215): nitrate reductase molybdenum cofactor assembly chaperone [K00373]
  fdnG (ELK40_11890): formate dehydrogenase-N subunit alpha [K08348; EC 1.17.5.3]
  fdxH (ELK40_11885): formate dehydrogenase subunit beta [K08349]
  ELK40_11880: formate dehydrogenase-N subunit gamma [K08350]
  ELK40_02730: fumarate reductase (quinol) flavoprotein subunit [K00244; EC 1.3.5.1]
  ELK40_02725: succinate dehydrogenase/fumarate reductase iron-sulfur subunit [K00245; EC 1.3.5.1]
  frdC (ELK40_02720): fumarate reductase subunit FrdC [K00246]
  frdD (ELK40_02715): fumarate reductase subunit FrdD [K00247]
  ELK40_00875: MFS transporter [K07783]
  uhpB (ELK40_00870): signal transduction histidine-protein kinase/phosphatase UhpB [K07675; EC 2.7.13.3]
  uhpA (ELK40_00865): transcriptional regulator UhpA [K07686]
  ELK40_00880: hexose-6-phosphate:phosphate antiporter [K07784]
  rcsF (ELK40_04795): Rcs stress response system protein RcsF [K06080]
  rcsC (ELK40_15695): two-component system sensor histidine kinase RcsC [K07677; EC 2.7.13.3]
  rcsD (ELK40_15685): phosphotransferase RcsD [K07676; EC 2.7.13.3]
  rcsA (ELK40_14470): transcriptional regulator RcsA [K07781]
  rcsB (ELK40_15690): transcriptional regulator RcsB [K07687]
  barA (ELK40_18390): two-component sensor histidine kinase BarA [K07678; EC 2.7.13.3]
  uvrY (ELK40_14320): two-component system response regulator UvrY [K07689]
  sdiA (ELK40_14330): transcriptional regulator SdiA [K07782]
  csrA (ELK40_17955): carbon storage regulator [K03563]
  ELK40_01045: response regulator transcription factor [K07688]
  fimZ (ELK40_06015): fimbriae biosynthesis transcriptional regulator FimZ [K07688]
  ELK40_14125: SCPU domain-containing protein [K27078]
  ELK40_14140: SCPU domain-containing protein [K27078]
  ELK40_14145: SCPU domain-containing protein [K27078]
  ELK40_03660: SCPU domain-containing protein [K27078]
  ELK40_03675: spore coat protein [K27078]
  ELK40_14135: molecular chaperone [K07346]
  ELK40_01035: pilus assembly protein PapD [K07346]
  fimC (ELK40_05995): molecular chaperone FimC [K07346]
  ELK40_03670: molecular chaperone [K07346]
  ELK40_07300: fimbrial biogenesis outer membrane usher protein [K07347]
  ELK40_14085: fimbrial biogenesis outer membrane usher protein [K07347]
  ELK40_14130: fimbrial biogenesis outer membrane usher protein [K07347]
  ELK40_00660: pilin outer membrane usher protein SafC [K07347]
  ELK40_01030: fimbrial biogenesis outer membrane usher protein [K07347]
  ELK40_06000: fimbrial biogenesis outer membrane usher protein [K07347]
  ELK40_03665: fimbrial biogenesis outer membrane usher protein [K07347]
  glnD (ELK40_04650): bifunctional uridylyltransferase/uridylyl-removing protein GlnD [K00990; EC 2.7.7.59]
  ELK40_17005: nitrogen regulatory protein P-II [K04751]
  ELK40_22350: nitrogen regulation protein NR(II) [K07708; EC 2.7.13.3]
  ELK40_22355: nitrogen regulation protein NR(I) [K07712]
  ELK40_22340: glutamate--ammonia ligase [K01915; EC 6.3.1.2]
  ELK40_09585: acetyl-CoA C-acetyltransferase [K00626; EC 2.3.1.9]
  ELK40_18670: acetyl-CoA C-acetyltransferase [K00626; EC 2.3.1.9]
  ELK40_21460: dicarboxylate/amino acid:cation symporter [K11103]
  ELK40_20145: RNA polymerase factor sigma-54 [K03092]
  qseE (ELK40_17020): two component system sensor histidine kinase QseE/GlrK [K07711; EC 2.7.13.3]
  glrR (ELK40_17010): two-component system response regulator GlrR [K07715]
  cheR (ELK40_14110): protein-glutamate O-methyltransferase CheR [K00575; EC 2.1.1.80]
  ELK40_09080: methyl-accepting chemotaxis protein [K03406]
  ELK40_10180: HAMP domain-containing protein [K03406]
  ELK40_13290: methyl-accepting chemotaxis protein [K03406]
  ELK40_19240: HAMP domain-containing protein [K03406]
  ELK40_02860: methyl-accepting chemotaxis protein [K03406]
  ELK40_11345: HAMP domain-containing protein [K05874]
  ELK40_02925: HAMP domain-containing protein [K05874]
  ELK40_03030: HAMP domain-containing protein [K05874]
  ELK40_03640: methyl-accepting chemotaxis protein [K05874]
  ELK40_14120: methyl-accepting chemotaxis protein II [K05875]
  ELK40_19625: HAMP domain-containing protein [K05875]
  ELK40_11055: HAMP domain-containing protein [K05876]
  ELK40_11705: HAMP domain-containing protein [K05876]
  ELK40_14115: methyl-accepting chemotaxis protein IV [K05877]
  ELK40_12070: PAS domain S-box protein [K03776]
  ELK40_19630: PAS domain-containing methyl-accepting chemotaxis protein [K03776]
  cheW (ELK40_14155): chemotaxis protein CheW [K03408]
  cheA (ELK40_14160): chemotaxis protein CheA [K03407; EC 2.7.13.3]
  ELK40_14100: two-component system response regulator [K03413]
  ELK40_14105: chemotaxis response regulator protein-glutamate methylesterase [K03412; EC 3.1.1.61, 3.5.1.44]
  ELK40_15805: chemotaxis signal transduction protein CheV [K03415]
  ELK40_06670: amino acid ABC transporter ATP-binding protein [K10004; EC 7.4.2.1]
  gltK (ELK40_06675): glutamate/aspartate ABC transporter permease GltK [K10002]
  ELK40_06680: amino acid ABC transporter permease [K10003]
  ELK40_06685: amino acid ABC transporter substrate-binding protein [K10001]
  ELK40_20845: cAMP-activated global transcriptional regulator CRP [K10914]
  ELK40_12905: enoyl-CoA hydratase [K13816]
  ELK40_11350: glutaminase [K01425; EC 3.5.1.2]
  cydA (ELK40_06960): cytochrome bd-I ubiquinol oxidase subunit CydA [K00425; EC 7.1.1.7]
  ELK40_11110: cytochrome ubiquinol oxidase subunit I [K00425; EC 7.1.1.7]
  ELK40_12185: cytochrome ubiquinol oxidase subunit I [K00425; EC 7.1.1.7]
  ELK40_06965: cytochrome d ubiquinol oxidase subunit II [K00426; EC 7.1.1.7]
  cydB (ELK40_11105): cytochrome d ubiquinol oxidase subunit II [K00426; EC 7.1.1.7]
  cydB (ELK40_12190): cytochrome d ubiquinol oxidase subunit II [K00426; EC 7.1.1.7]
  cydX (ELK40_06970): cytochrome bd-I oxidase subunit CydX [K00424; EC 7.1.1.7]
  tolC (ELK40_19410): outer membrane channel protein TolC [K12340]
  ELK40_15010: polysaccharide export protein [K01991]
  ELK40_15005: low molecular weight protein-tyrosine-phosphatase Wzb [K25307; EC 3.1.3.48]
  ELK40_15000: tyrosine-protein kinase Wzc [K16692; EC 2.7.10.3]
  ELK40_21845: UDP-N-acetylglucosamine 2-epimerase (non-hydrolyzing) [K01791; EC 5.1.3.14]
  ELK40_21840: UDP-N-acetyl-D-mannosamine dehydrogenase [K02472; EC 1.1.1.336]
  ELK40_07130: putative acyl-CoA thioester hydrolase [K01051; EC 3.1.1.11]
  flgM (ELK40_08820): anti-sigma-28 factor FlgM [K02398]

Name of this pathway: Two-component system - Enterobacter sp. N18-03635
KEGG pathway enb02020
Class: Environmental Information Processing > Signal transduction
